# Cardiolipin Biosynthesis CL(18:2(9Z,12Z)/18:2(9Z,12Z)/16:0/18:2(9Z,11Z)) (PW301074)

Organism: Mus musculus
Category: Metabolic
Propagated by homology from PW219315

## Description
Cardiolipin (CL) is an important component of the inner mitochondrial membrane where it constitutes about 20% of the total lipid composition. It is essential for the optimal function of numerous enzymes that are involved in mitochondrial energy metabolism (Wikipedia). Cardiolipin biosynthesis occurs mainly in the mitochondria, but there also exists an alternative synthesis route for CDP-diacylglycerol that takes place in the endoplasmic reticulum. This second route may supplement this pathway. All membrane-localized enzymes are coloured dark green in the image. First, dihydroxyacetone phosphate (or glycerone phosphate) from glycolysis is used by the cytosolic enzyme glycerol-3-phosphate dehydrogenase [NAD(+)] to synthesize sn-glycerol 3-phosphate. Second, the mitochondrial outer membrane enzyme glycerol-3-phosphate acyltransferase esterifies an acyl-group to the sn-1 position of sn-glycerol 3-phosphate to form 1-acyl-sn-glycerol 3-phosphate (lysophosphatidic acid or LPA). Third, the enzyme 1-acyl-sn-glycerol-3-phosphate acyltransferase converts LPA into phosphatidic acid (PA or 1,2-diacyl-sn-glycerol 3-phosphate) by esterifying an acyl-group to the sn-2 position of the glycerol backbone. PA is then transferred to the inner mitochondrial membrane to continue cardiolipin synthesis. Fourth, magnesium-dependent phosphatidate cytidylyltransferase catalyzes the conversion of PA into CDP-diacylglycerol. Fifth, CDP-diacylglycerol--glycerol-3-phosphate 3-phosphatidyltransferase synthesizes phosphatidylglycerophosphate (PGP). Sixth, phosphatidylglycerophosphatase and protein-tyrosine phosphatase dephosphorylates PGP to form phosphatidylglycerol (PG). Last, cardiolipin synthase catalyzes the synthesis of cardiolipin by transferring a phosphatidyl group from a second CDP-diacylglycerol to PG. It requires a divalent metal cation cofactor.

## Proteins
Glycerol-3-phosphate dehydrogenase [NAD(+)], cytoplasmic (Gpd1, P13707); Glycerol-3-phosphate dehydrogenase [NAD(+)], cytoplasmic (Gpd1, Q5DTS5); 1-Acyl-sn-glycerol-3-phosphate acyltransferase epsilon (Agpat5, Q9D1E8); 1-acyl-sn-glycerol-3-phosphate acyltransferase epsilon (Agpat5, Q8CGN6); Phosphatidate cytidylyltransferase 2 (Cds2, Q99L43); Phosphatidate cytidylyltransferase 2 (Cds2, Q6NSU1); CDP-diacylglycerol--glycerol-3-phosphate 3-phosphatidyltransferase, mitochondrial (Pgs1, Q8BHF7); CDP-diacylglycerol--glycerol-3-phosphate 3-phosphatidyltransferase, mitochondrial (Pgs1, Q8R4R7); Phosphatidylglycerophosphatase and protein-tyrosine phosphatase 1 (Ptpmt1, Q66GT5); Phosphatidylglycerophosphatase and protein-tyrosine phosphatase 1 (Ptpmt1, Q9D622); Glycerol-3-phosphate acyltransferase; Cardiolipin synthase

## Genes in the diagram
Gpam, Crls1

## Metabolites
CDP-DG(18:2(9Z,12Z)/18:2(9Z,12Z)); Coenzyme A; Cytidine monophosphate; Cytidine triphosphate; Dihydroxyacetone phosphate; Glycerol 3-phosphate; Hydrogen Ion; Linoleoyl-CoA; LysoPA(18:2(9Z,12Z)/0:0); NAD; NADH; PA(18:2(9Z,12Z)/18:2(9Z,12Z)); PG(16:0/16:0); PGP(18:2(9Z,12Z)/18:2(9Z,12Z)); Phosphate; Pyrophosphate; Water

## Reactions among these elements
1. Dihydroxyacetone phosphate + NADH => Glycerol 3-phosphate + NAD; catalyst: Glycerol-3-phosphate dehydrogenase [NAD(+)], cytoplasmic (Gpd1)
2. Linoleoyl-CoA + Glycerol 3-phosphate => Coenzyme A + LysoPA(18:2(9Z,12Z)/0:0); catalyst: Glycerol-3-phosphate acyltransferase (Gpam), glycerol-3-phosphate acyltransferase
3. LysoPA(18:2(9Z,12Z)/0:0) + Linoleoyl-CoA => PA(18:2(9Z,12Z)/18:2(9Z,12Z)) + Coenzyme A; catalyst: 1-Acyl-sn-glycerol-3-phosphate acyltransferase epsilon (Agpat5)
4. Cytidine triphosphate + PA(18:2(9Z,12Z)/18:2(9Z,12Z)) => Pyrophosphate + CDP-DG(18:2(9Z,12Z)/18:2(9Z,12Z)); catalyst: Phosphatidate cytidylyltransferase 2 (Cds2)
5. CDP-DG(18:2(9Z,12Z)/18:2(9Z,12Z)) + Glycerol 3-phosphate => PGP(18:2(9Z,12Z)/18:2(9Z,12Z)) + Cytidine monophosphate; catalyst: CDP-diacylglycerol--glycerol-3-phosphate 3-phosphatidyltransferase, mitochondrial (Pgs1)